C_symbiosum (DriesClose/Validation-PaRMMoSaHN): glycogen degradation II
Organism: an organism or community that the file does not name
21 reactions and 5 genes.

- Ribose 1-phosphate <=> ribose-5-phosphate in the cytosol. D-Ribose 1,5-phosphomutase (EC 5.4.2.7, 2.7.5.6), encoded by NOEMGP_05600 or NOEMGP_11010.
- ATP + beta-D-Glucose => H+ + ADP + beta-D-Glucose 6-phosphate in the cytosol. ATP:beta-D-glucose 6-phosphotransferase (EC 2.7.1.1, 2.7.1.2), encoded by NOEMGP_13210.
- Glucose-1-phosphate <=> beta-D-Glucose 6-phosphate in the cytosol. alpha-D-glucose 1,6-phosphomutase (EC 5.4.2.2, 2.7.5.1), encoded by NOEMGP_11010.
- alpha-D-Hexose 1-phosphate <=> alpha-D-Hexose 6-phosphate in the cytosol. alpha-D-Hexose 1-phosphate 1,6-phosphomutase (EC 5.4.2.2, 2.7.5.1), encoded by NOEMGP_11010.
- Phosphate + Starch => Glucose-1-phosphate + Amylose in the cytosol. 1,4-alpha-D-Glucan:orthophosphate alpha-D-glucosyltransferase (EC 2.4.1.1), encoded by NOEMGP_04410.
- Glucose-1-phosphate <=> D-glucose-6-phosphate in the cytosol. alpha-D-Glucose 1-phosphate 1,6-phosphomutase (EC 5.4.2.2, 2.7.5.1), encoded by NOEMGP_11010.
- Phosphate + branching glycogen <=> Glucose-1-phosphate + glycogen(n-1)branch in the cytosol. glycogen phosphorylase (EC 2.4.1.1), encoded by NOEMGP_04410.
- Maltose + Amylotriose <=> D-Glucose + Maltotetraose in the cytosol. Amylomaltase (maltotriose) (EC 2.4.1.25, 2.4.1.3), encoded by NOEMGP_15695.
- D-Glucose + ATP => H+ + ADP + D-glucose-6-phosphate in the cytosol. ATP:D-glucose 6-phosphotransferase (EC 2.7.1.1, 2.7.1.2), encoded by NOEMGP_13210.
- Maltose + Maltotetraose <=> D-Glucose + Maltopentaose in the cytosol. Amylomaltase (maltotetraose) (EC 2.4.1.25, 2.4.1.3), encoded by NOEMGP_15695.
- Maltose + Maltopentaose <=> D-Glucose + Maltohexaose in the cytosol. Amylomaltase (maltopentaose) (EC 2.4.1.25, 2.4.1.3), encoded by NOEMGP_15695.
- Maltose + Maltohexaose <=> D-Glucose + Maltoheptaose in the cytosol. Amylomaltase (maltohexaose) (EC 2.4.1.25, 2.4.1.3), encoded by NOEMGP_15695.
- Ribose 1-phosphate <=> alpha-D-Ribose 5-phosphate in the cytosol. D-Ribose 1,5-phosphomutase (EC 5.4.2.7, 2.7.5.6), encoded by NOEMGP_05600 or NOEMGP_11010.
- ATP + ALPHA-D-GLUCOSE => H+ + ADP + 6-O-phosphonato-alpha-D-glucopyranose in the cytosol. ATP:alpha-D-glucose 6-phosphotransferase (EC 2.7.1.1, 2.7.1.2), encoded by NOEMGP_13210.
- Phosphate + Dextrin => Glucose-1-phosphate + Amylose in the cytosol. R06185 (EC 2.4.1.1), encoded by NOEMGP_04410.
- starch (n=27, 3xalpha1-6, 23xalpha1-4)-e0 + 26 H2O => 27 D-Glucose in the extracellular space. gamma-amylase (exo, acting on n=27 starch) (EC 3.2.1.3), no gene assigned.
- 12 H2O + Maltotridecaose-e0 => 13 D-Glucose in the extracellular space. gamma-amylase (exo, acting on maltotridecaose) (EC 3.2.1.3), no gene assigned.
- 10 H2O + Maltoundecaose-e0 => 11 D-Glucose in the extracellular space. gamma-amylase (exo, acting on Maltoundecaose) (EC 3.2.1.3), no gene assigned.
- 7 H2O + Maltooctaose-e0 => 8 D-Glucose in the extracellular space. gamma-amylase (exo, acting on Maltooctaose) (EC 3.2.1.3), no gene assigned.
- 5 H2O + Maltohexaose-e0 => 6 D-Glucose in the extracellular space. gamma-amylase (exo, acting on Maltohexaose) (EC 3.2.1.3), no gene assigned.
- 18 H2O + starch (n=19, 3xalpha1-6, 15xalpha1-4)-e0 => 19 D-Glucose in the extracellular space. gamma-amylase (exo, acting on n=19 starch) (EC 3.2.1.3), no gene assigned.